De Novo Triacylglycerol Biosynthesis TG(22:0/14:0/18:1(11Z)) (PW154722)

Organism: Bos taurus
Category: Metabolic
Propagated by homology from PW020357

Summary:
A triglyceride (TG, triacylglycerol, TAG, or triacylglyceride) is an ester derived from glycerol and three fatty acids. Triglycerides are the main constituents of body fat in humans and other animals, as well as vegetable fat. They are also present in the blood to enable the bidirectional transference of adipose fat and blood glucose from the liver, and are a major component of human skin oils. (Wikipedia) De novo biosynthesis of triglycerides is also known as the phosphatidic acid pathway, and it is mainly associated with the liver and adipose tissue. All membrane-localized enzymes are coloured dark green in the image. First, dihydroxyacetone phosphate (or glycerone phosphate) from glycolysis is used by the cytosolic enzyme glycerol-3-phosphate dehydrogenase [NAD(+)] to synthesize sn-glycerol 3-phosphate. Second, the mitochondrial outer membrane enzyme glycerol-3-phosphate acyltransferase esterifies an acyl-group to the sn-1 position of sn-glycerol 3-phosphate to form 1-acyl-sn-glycerol 3-phosphate (lysophosphatidic acid or LPA). The next three steps are localized to the endoplasmic reticulum membrane. The enzyme 1-acyl-sn-glycerol-3-phosphate acyltransferase converts LPA into phosphatidic acid (1,2-diacyl-sn-glycerol 3-phosphate) by esterifying an acyl-group to the sn-2 position of the glycerol backbone. Next, magnesium-dependent phosphatidate phosphatase catalyzes the conversion of phosphatidic acid into diacylglycerol. Last, the enzyme diacylglycerol O-acyltransferase synthesizes triacylglycerol from diacylglycerol and a fatty acyl-CoA.

Proteins:
Glycerol-3-phosphate dehydrogenase [NAD(+)], cytoplasmic (GPD1, Q5EA88)

Metabolites:
cis-Vaccenoyl-CoA; Coenzyme A; DG(22:0/14:0/0:0); Dihydroxyacetone phosphate; Docosanoyl-CoA; Glycerol 3-phosphate; Hydrogen Ion; LysoPA(22:0/0:0); NAD; NADH; PA(22:0/14:0); Phosphate; Tetradecanoyl-CoA ; TG(22:0/14:0/18:1(11Z)); Water

Reactions among these elements:
1. Dihydroxyacetone phosphate + NADH => Glycerol 3-phosphate + NAD; catalysed by Glycerol-3-phosphate dehydrogenase [NAD(+)], cytoplasmic (GPD1)
2. Docosanoyl-CoA + Glycerol 3-phosphate => Coenzyme A + LysoPA(22:0/0:0); catalysed by Glycerol-3-phosphate acyltransferase (GNPAT)
3. LysoPA(22:0/0:0) + Tetradecanoyl-CoA  => Coenzyme A + PA(22:0/14:0); catalysed by 1-Acyl-sn-glycerol-3-phosphate acyltransferase (AGPAT1)
4. PA(22:0/14:0) + Water => DG(22:0/14:0/0:0) + Phosphate; catalysed by Phosphatidate phosphatase
5. DG(22:0/14:0/0:0) + cis-Vaccenoyl-CoA => TG(22:0/14:0/18:1(11Z)) + Coenzyme A; catalysed by Diacylglycerol O-acyltransferase